Cardiolipin Biosynthesis CL(15:0/i-16:0/17:0/17:0) (SMP0301130)

Organism: Mus musculus
Category: Metabolite Pathway / Metabolic

Summary
Cardiolipin (CL) is an important component of the inner mitochondrial membrane where it constitutes about 20% of the total lipid composition. It is essential for the optimal function of numerous enzymes that are involved in mitochondrial energy metabolism (Wikipedia). Cardiolipin biosynthesis occurs mainly in the mitochondria, but there also exists an alternative synthesis route for CDP-diacylglycerol that takes place in the endoplasmic reticulum. This second route may supplement this pathway. All membrane-localized enzymes are coloured dark green in the image. First, dihydroxyacetone phosphate (or glycerone phosphate) from glycolysis is used by the cytosolic enzyme glycerol-3-phosphate dehydrogenase [NAD(+)] to synthesize sn-glycerol 3-phosphate. Second, the mitochondrial outer membrane enzyme glycerol-3-phosphate acyltransferase esterifies an acyl-group to the sn-1 position of sn-glycerol 3-phosphate to form 1-acyl-sn-glycerol 3-phosphate (lysophosphatidic acid or LPA). Third, the enzyme 1-acyl-sn-glycerol-3-phosphate acyltransferase converts LPA into phosphatidic acid (PA or 1,2-diacyl-sn-glycerol 3-phosphate) by esterifying an acyl-group to the sn-2 position of the glycerol backbone. PA is then transferred to the inner mitochondrial membrane to continue cardiolipin synthesis. Fourth, magnesium-dependent phosphatidate cytidylyltransferase catalyzes the conversion of PA into CDP-diacylglycerol. Fifth, CDP-diacylglycerol--glycerol-3-phosphate 3-phosphatidyltransferase synthesizes phosphatidylglycerophosphate (PGP). Sixth, phosphatidylglycerophosphatase and protein-tyrosine phosphatase dephosphorylates PGP to form phosphatidylglycerol (PG). Last, cardiolipin synthase catalyzes the synthesis of cardiolipin by transferring a phosphatidyl group from a second CDP-diacylglycerol to PG. It requires a divalent metal cation cofactor.

References
PMID 3027100, PMID 3755721, PMID 3015943, PMID 1721057, PMID 16682971, PMID 16141072